AGORA2 Lactobacillus paracasei Lc 10: Sulfur metabolism
Organism: Lactobacillus paracasei Lc 10
8 reactions and 10 genes.
Reactions are grouped by the subsystem they have in other AGORA2 strains.

- S-Alkyl-L-cysteine S-oxide <=> 2-aminoacrylic acid + Alkyl sulfenate in the cytoplasm. S-Alkyl-L-cysteine S-oxide alkyl-sulfenate-lyase, encoded by LCALC10_RS09620.
- 2 Aryl thiol + Hydroperoxide <=> H2O + alcohol + Oxidized thiol-containing reductant (R-S-S-R) in the cytoplasm. thiol-containing-reductant:hydroperoxide oxidoreductase, encoded by WP_003567571.1.
- Acetoacetate + Coenzyme M + NADP+ <=> CO2 + NADPH + 2-(2-Oxopropylthio)ethanesulfonate in the cytoplasm. 2-mercaptoethanesulfonate,acetoacetate:NADP+ oxidoreductase, encoded by WP_003574291.1.
- H2O + S-Methyl-3-phospho-1-thio-D-glycerate <=> H+ + S-Methyl-1-thio-D-glycerate + phosphate in the cytoplasm. S-Methyl-3-phospho-1-thio-D-glycerate phosphohydrolase, encoded by LCALC10_RS10270.
- 2-Demethylmenaquinol 8 [cytoplasm] + thiosulfate(2-) [extracellular] => 2-Demethylmenaquinone 8 [cytoplasm] + Hydrogen sulfide [extracellular] + Sulfite [extracellular]. Thiosulfate reductase (2-demethylmenaquinone), no gene assigned.
- H+ + NADPH + Oxidized thioredoxin <=> NADP+ + Reduced thioredoxin in the cytoplasm. Thioredoxin reductase (EC 1.8.1.9), encoded by LCALC10_RS09230 or LCALC10_RS09940.
- 2 Reduced glutathione + thiosulfate(2-) <=> Oxidized glutathione + Hydrogen sulfide + Sulfite in the cytoplasm. Thiosulfate thiol sulfurtransferase, encoded by LCALC10_RS07400 or WP_003570154.1 or WP_003605052.1 or WP_003565006.1.
- 3 Oxidized ferredoxin + 3 H2O + Hydrogen sulfide <=> 3 Reduced ferredoxin + 2 H+ + Sulfite in the cytoplasm. Sulfite reductase (ferredoxin) (EC 1.8.7.1), no gene assigned.